Pathway: Pentose phosphate pathway - Curtobacterium sp. TC1
KEGG pathway curo00030
Organism: Curtobacterium sp. TC1 (Prokaryotes > Bacteria > Actinomycetota > Curtobacterium)
Genes are placed on KEGG's reference pathway by orthology. The organism may not use every step.
Only part of this genome's gene assignments is listed here.
Class: Metabolism > Carbohydrate metabolism

[Pentose phosphate pathway, oxidative phase, glucose-6P => ribulose-5P (module M00006, partly present)]
Step 1: beta-D-Glucose 6-phosphate => D-Glucono-1,5-lactone 6-phosphate. Reaction R02736 or R10907.
Step 2: D-Glucono-1,5-lactone 6-phosphate => 6-Phospho-D-gluconate. Reaction R02035.
Step 3: 6-Phospho-D-gluconate => D-Ribulose 5-phosphate. 6-Phospho-D-gluconate + NADP+ <=> D-Ribulose 5-phosphate + CO2 + NADPH + H+ (R01528, EC 1.1.1.44). Catalysed by 6-phosphogluconate dehydrogenase: gnd (KZI27_01090), gndA (KZI27_05710). Alternatively: 6-Phospho-D-gluconate + NAD+ <=> D-Ribulose 5-phosphate + CO2 + NADH + H+ (R10221, EC 1.1.1.343). Catalysed by 6-phosphogluconate dehydrogenase: gnd, gndA.

[Further reactions]
D-Gluconic acid => 6-Phospho-D-gluconate. ATP + D-Gluconic acid <=> ADP + 6-Phospho-D-gluconate (R01737, EC 2.7.1.12). Catalysed by gluconokinase: KZI27_12480.
alpha-D-Ribose 1-phosphate <=> D-Ribose 5-phosphate (R01057, EC 5.4.2.2). Catalysed by phosphoglucomutase: pgm (KZI27_04925).
